Terpenoid backbone biosynthesis in Komagataella pastoris (strain GS115 / ATCC 20864)
Subsystem of Path2Models BMID000000140620, a genome-scale metabolic model of Komagataella pastoris (strain GS115 / ATCC 20864). It holds 17 reactions and 17 genes.
The model assigns no subsystems; reactions are grouped by the KEGG pathway of their KEGG reaction, so a group may be only a fragment of its pathway. Arrows are two-way because the pipeline did not curate directions.

1. acetyl-CoA:acetoacetyl-CoA C-acetyltransferase (thioester-hydrolysing, carboxymethyl-forming), EC 2.3.3.10, 4.1.3.5
   H(+) + CoA + (3S)-3-hydroxy-3-methylglutaryl-CoA(5-) <-> acetoacetyl-CoA(4-) + H2O + acetyl-CoA(4-)  (intracellular)
   Genes: PAS_chr2_1_0191
   KEGG R01978

2. Acetyl-CoA:acetyl-CoA C-acetyltransferase, EC 2.3.1.16, 2.3.1.9
   CoA + acetoacetyl-CoA(4-) <-> 2 acetyl-CoA(4-)  (intracellular)
   Genes: PAS_chr1_4_0304
   KEGG R00238

3. (R)-Mevalonate:NADP+ oxidoreductase (CoA acylating), EC 1.1.1.34
   2 H(+) + (3S)-3-hydroxy-3-methylglutaryl-CoA(5-) + 2 NADPH <-> CoA + (R)-mevalonate + 2 NADP(+)  (intracellular)
   Genes: PAS_chr2_2_0230
   KEGG R02082

4. ATP:(R)-mevalonate 5-phosphotransferase, EC 2.7.1.36
   H(+) + (R)-5-phosphonatomevalonate(3-) + ADP <-> ATP + (R)-mevalonate  (intracellular)
   Genes: PAS_chr1_3_0187
   KEGG R02245

5. (R)-Mevalonate:NAD+ oxidoreductase (CoA-acetylating), EC 1.1.1.88
   2 H(+) + 2 NADH(2-) + (3S)-3-hydroxy-3-methylglutaryl-CoA(5-) <-> CoA + (R)-mevalonate + 2 NAD(+)  (intracellular)
   Genes: PAS_chr2_2_0230
   KEGG R02081

6. Isopentenyl-diphosphate delta3-delta2-isomerase, EC 5.3.3.2
   Dimethylallyl diphosphate <-> Isopentenyl diphosphate  (intracellular)
   Genes: PAS_chr1_4_0429
   KEGG R01123

7. ATP:(R)-5-diphosphomevalonate carboxy-lyase (adding ATP; isopentenyl-diphosphate-forming), EC 4.1.1.33
   H(+) + CO(2) + ADP + Isopentenyl diphosphate + phosphate <-> ATP + (R)-Mevalonate-5-diphosphate  (intracellular)
   Genes: PAS_chr1_4_0003
   KEGG R01121

8. ATP:(R)-5-phosphomevalonate phosphotransferase, EC 2.7.4.2
   (R)-Mevalonate-5-diphosphate + ADP <-> H(+) + ATP + (R)-5-phosphonatomevalonate(3-)  (intracellular)
   Genes: PAS_chr2_2_0318
   KEGG R03245

9. GPPSYN-RXN, EC 2.5.1.1, 2.5.1.10, 2.5.1.29
   Dimethylallyl diphosphate + Isopentenyl diphosphate <-> Geranyl diphosphate + diphosphate(3-)  (intracellular)
   Genes: PAS_chr1_4_0314 or PAS_chr3_1007
   KEGG R01658

10. Geranyl-diphosphate:isopentenyl-diphosphate geranyltrans-transferase, EC 2.5.1.1, 2.5.1.10, 2.5.1.29
   Geranyl diphosphate + Isopentenyl diphosphate <-> diphosphate(3-) + Farnesyl diphosphate  (intracellular)
   Genes: PAS_chr1_4_0314 or PAS_chr3_1007
   KEGG R02003

11. trans,trans-Farnesyl-diphosphate:isopentenyl-diphosphate farnesyltranstransferase, EC 2.5.1.29
   Farnesyl diphosphate + Isopentenyl diphosphate <-> diphosphate(3-) + Geranylgeranyl diphosphate  (intracellular)
   Genes: PAS_chr3_1007
   KEGG R02061

12. geranylgeranyl-diphosphate:isopentenyl-diphosphate transferase (adding 2 isopentenyl units), EC 2.5.1.82
   Geranylgeranyl diphosphate + 2 Isopentenyl diphosphate <-> all-trans-Hexaprenyl diphosphate + 2 diphosphate(3-)  (intracellular)
   Genes: PAS_chr4_0819
   KEGG R09246

13. (2E,6E)-farnesyl-diphosphate:isopentenyl-diphosphate farnesyltranstransferase (adding 3 isopentenyl units), EC 2.5.1.83
   Farnesyl diphosphate + 3 Isopentenyl diphosphate <-> all-trans-Hexaprenyl diphosphate + 3 diphosphate(3-)  (intracellular)
   Genes: PAS_chr4_0819
   KEGG R09245

14. (2E,6E)-farnesyl-diphosphate:isopentenyl-diphosphate cistransferase (adding 10-55 isopentenyl units), EC 2.5.1.87
   Farnesyl diphosphate + Isopentenyl diphosphate <-> diphosphate(3-) + Dehydrodolichol diphosphate  (intracellular)
   Genes: PAS_chr1_1_0424 or PAS_chr4_0818
   KEGG R05556

15. farnesyl-diphosphate:protein-cysteine farnesyltransferase, EC 2.5.1.58
   Farnesyl diphosphate + Protein-cysteine <-> diphosphate(3-) + S-Farnesyl protein  (intracellular)
   Genes: PAS_chr1_3_0192 or PAS_chr3_0636
   KEGG R09844

16. CAAX protease, EC 3.4.22.-, 3.4.24.84
   H2O + S-Farnesyl protein <-> a peptide + Protein C-terminal S-farnesyl-L-cysteine  (intracellular)
   Genes: PAS_chr4_0834 or PAS_chr2_2_0164
   KEGG R09845

17. S-Adenosyl-L-methionine:protein-C-terminal-S-farnesyl-L-cysteine O-methyltransferase, EC 2.1.1.100
   S-adenosyl-L-homocysteine + Protein C-terminal S-farnesyl-L-cysteine methyl ester <-> S-adenosyl-L-methionine + Protein C-terminal S-farnesyl-L-cysteine  (intracellular)
   Genes: PAS_chr3_0130
   KEGG R04496